# Microbial metabolism in diverse environments - Escherichia coli K-12 BW2952 (part 2 of 2)
KEGG pathway ebw01120
Organism: Escherichia coli K-12 BW2952 (Prokaryotes > Bacteria > Enterobacteria > Escherichia)
Projected from a reference pathway through KEGG orthologs, so not all of it need apply to this organism.

Further reactions:
Pyruvate <=> Acetyl-CoA. Acetyl-CoA + Formate <=> CoA + Pyruvate (R00212, EC 2.3.1.54). Catalysed by formate C-acetyltransferase: pflB (BWG_0755), tdcE (BWG_2822).
Succinate semialdehyde <=> Succinate. Succinate semialdehyde + NAD+ + H2O <=> Succinate + NADH + H+ (R00713, EC 1.2.1.16, 1.2.1.24). Catalysed by succinate-semialdehyde dehydrogenase / glutarate-semialdehyde dehydrogenase: gabD; succinate-semialdehyde dehydrogenase: sad (BWG_1344).
Succinate semialdehyde <=> Succinate. Succinate semialdehyde + NADP+ + H2O <=> Succinate + NADPH + H+ (R00714, EC 1.2.1.16, 1.2.1.79). Catalysed by succinate-semialdehyde dehydrogenase / glutarate-semialdehyde dehydrogenase: gabD; succinate-semialdehyde dehydrogenase: sad.
(S)-3-Hydroxybutanoyl-CoA <=> Acetoacetyl-CoA. (S)-3-Hydroxybutanoyl-CoA + NADP+ <=> Acetoacetyl-CoA + NADPH + H+ (R01976, EC 1.1.1.157). Catalysed by 3-hydroxybutyryl-CoA dehydrogenase: paaH.
L-Glutamate <=> L-Glutamine. 2 L-Glutamate + NADP+ <=> L-Glutamine + 2-Oxoglutarate + NADPH + H+ (R00114, EC 1.4.1.13). Catalysed by glutamate synthase (NADPH) large chain: gltB; glutamate synthase (NADPH) small chain: gltD.
2-Oxoglutarate <=> Succinyl-CoA. 2-Oxoglutarate + CoA + NAD+ <=> Succinyl-CoA + CO2 + NADH + H+ (R08549, EC 1.2.1.105). Catalysed by 2-oxoglutarate dehydrogenase E1 component: sucA (BWG_0584); dihydrolipoyl dehydrogenase: lpd; 2-oxoglutarate dehydrogenase E2 component (dihydrolipoamide succinyltransferase): sucB (BWG_0585).
L-Glutamate <=> 4-Aminobutanoate. L-Glutamate <=> 4-Aminobutanoate + CO2 (R00261, EC 4.1.1.15). Catalysed by glutamate decarboxylase: gadB (BWG_1314), gadA (BWG_3206).
4-Aminobutanoate <=> Succinate semialdehyde. 4-Aminobutanoate + 2-Oxoglutarate <=> Succinate semialdehyde + L-Glutamate (R01648, EC 2.6.1.19). Catalysed by 4-aminobutyrate aminotransferase: puuE (BWG_1134); 4-aminobutyrate aminotransferase / (S)-3-amino-2-methylpropionate transaminase / 5-aminovalerate transaminase: gabT.
L-Glutamate <=> L-Glutamyl-tRNA(Glu). tRNA(Glu) + L-Glutamate + ATP <=> L-Glutamyl-tRNA(Glu) + Diphosphate + AMP (R05578, EC 6.1.1.17). Catalysed by glutamyl-tRNA synthetase: gltX (BWG_2165).
L-Glutamyl-tRNA(Glu) <=> (S)-4-Amino-5-oxopentanoate. L-Glutamyl-tRNA(Glu) + NADPH + H+ <=> (S)-4-Amino-5-oxopentanoate + tRNA(Glu) + NADP+ (R04109, EC 1.2.1.70). Catalysed by glutamyl-tRNA reductase: hemA (BWG_1035).
(S)-4-Amino-5-oxopentanoate <=> 5-Aminolevulinate. 5-Aminolevulinate <=> (S)-4-Amino-5-oxopentanoate (R02272, EC 5.4.3.8). Catalysed by glutamate-1-semialdehyde 2,1-aminomutase: hemL (BWG_0147).
5-Aminolevulinate <=> Porphobilinogen. 2 5-Aminolevulinate <=> Porphobilinogen + 2 H2O (R00036, EC 4.2.1.24). Catalysed by porphobilinogen synthase: hemB (BWG_0256).
Porphobilinogen <=> Hydroxymethylbilane. 4 Porphobilinogen + H2O <=> Hydroxymethylbilane + 4 Ammonia (R00084, EC 2.5.1.61). Catalysed by hydroxymethylbilane synthase: hemC (BWG_3484).
Hydroxymethylbilane <=> Uroporphyrinogen III. Hydroxymethylbilane <=> Uroporphyrinogen III + H2O (R03165, EC 4.2.1.75). Catalysed by uroporphyrinogen-III synthase: hemD (BWG_3483).
Uroporphyrinogen III <=> Precorrin 2. 2 S-Adenosyl-L-methionine + Uroporphyrinogen III <=> 2 S-Adenosyl-L-homocysteine + Precorrin 2 (R03194, EC 2.1.1.107). Catalysed by uroporphyrin-III C-methyltransferase / precorrin-2 dehydrogenase / sirohydrochlorin ferrochelatase: cysG (BWG_3060); uroporphyrin-III C-methyltransferase: hemX (BWG_3482).
Precorrin 2 <=> Sirohydrochlorin. Precorrin 2 + NAD+ <=> Sirohydrochlorin + NADH + H+ (R03947, EC 1.3.1.76). Catalysed by uroporphyrin-III C-methyltransferase / precorrin-2 dehydrogenase / sirohydrochlorin ferrochelatase: cysG.
Isocitrate <=> Glyoxylate. Isocitrate <=> Succinate + Glyoxylate (R00479, EC 4.1.3.1). Catalysed by isocitrate/methylisocitrate lyase: aceA.
3-Phospho-D-glycerate <=> 3-Phosphonooxypyruvate. 3-Phospho-D-glycerate + NAD+ <=> 3-Phosphonooxypyruvate + NADH + H+ (R01513, EC 1.1.1.95). Catalysed by D-3-phosphoglycerate dehydrogenase / 2-oxoglutarate reductase: serA (BWG_2637).
Glycerone phosphate <=> Methylglyoxal. Glycerone phosphate <=> Methylglyoxal + Orthophosphate (R01016, EC 4.2.3.3). Catalysed by methylglyoxal synthase: mgsA (BWG_0815).
D-Ribose 5-phosphate <=> 5-Phospho-alpha-D-ribose 1-diphosphate. ATP + D-Ribose 5-phosphate <=> AMP + 5-Phospho-alpha-D-ribose 1-diphosphate (R01049, EC 2.7.6.1). Catalysed by ribose-phosphate pyrophosphokinase: prs (BWG_1032).
L-Serine <=> O-Acetyl-L-serine. L-Serine + Acetyl-CoA <=> O-Acetyl-L-serine + CoA (R00586, EC 2.3.1.30). Catalysed by serine O-acetyltransferase: cysE (BWG_3298).
Hydrogen sulfide + O-Acetyl-L-serine <=> Acetate + L-Cysteine. O-Acetyl-L-serine + Hydrogen sulfide <=> L-Cysteine + Acetate (R00897, EC 2.5.1.47). Catalysed by cysteine synthase: cysK (BWG_2176).
L-Serine <=> 5,10-Methylenetetrahydromethanopterin. L-Serine + 5,6,7,8-Tetrahydromethanopterin <=> 5,10-Methylenetetrahydromethanopterin + Glycine + H2O (R09099, EC 2.1.2.1). Catalysed by glycine hydroxymethyltransferase: glyA.
2-Phospho-D-glycerate <=> 3-Phospho-D-glycerate (R01518, EC 5.4.2.11, 5.4.2.12). Catalysed by 2,3-bisphosphoglycerate-dependent phosphoglycerate mutase: gpmA (BWG_0607); 2,3-bisphosphoglycerate-independent phosphoglycerate mutase: gpmM (BWG_3303); 2,3-bisphosphoglycerate-dependent phosphoglycerate mutase: ytjC (BWG_4087).
alpha-D-Glucose 6-phosphate <=> beta-D-Fructose 6-phosphate (R02740, EC 5.3.1.9). Catalysed by glucose-6-phosphate isomerase: pgi.
4-Hydroxybenzoate <=> Phenol. 4-Hydroxybenzoate <=> Phenol + CO2 (R01238, EC 4.1.1.61). Catalysed by flavin prenyltransferase: ubiX (BWG_2085).
Formate <=> CO2. Formate + NAD+ <=> H+ + CO2 + NADH (R00519, EC 1.17.1.9). Catalysed by formate dehydrogenase major subunit: fdoG (BWG_3564); formate dehydrogenase iron-sulfur subunit: fdoH (BWG_3563); formate dehydrogenase subunit gamma: fdoI (BWG_3562).
S-(Hydroxymethyl)glutathione <=> S-Formylglutathione. S-(Hydroxymethyl)glutathione + NAD+ <=> S-Formylglutathione + NADH + H+ (R06983, EC 1.1.1.284). Catalysed by S-(hydroxymethyl)glutathione dehydrogenase / alcohol dehydrogenase: frmA (BWG_0245).
S-Formylglutathione <=> Formate. S-Formylglutathione + H2O <=> Formate + Glutathione (R00527, EC 3.1.2.12). Catalysed by S-formylglutathione hydrolase: frmB (BWG_0244), yeiG (BWG_1936).
D-Gluconic acid <=> 6-Phospho-D-gluconate. ATP + D-Gluconic acid <=> ADP + 6-Phospho-D-gluconate (R01737, EC 2.7.1.12). Catalysed by gluconokinase: gntK (BWG_3128), idnK (BWG_3974).
D-Gluconic acid <=> 2-Keto-D-gluconic acid. D-Gluconic acid + NADP+ <=> 2-Keto-D-gluconic acid + NADPH + H+ (R01739, EC 1.1.1.215). Catalysed by glyoxylate/hydroxypyruvate/2-ketogluconate reductase: ghrB.
2-Dehydro-3-deoxy-D-gluconate <=> (4S)-4,6-Dihydroxy-2,5-dioxohexanoate. 2-Dehydro-3-deoxy-D-gluconate + NAD+ <=> (4S)-4,6-Dihydroxy-2,5-dioxohexanoate + NADH + H+ (R01542, EC 1.1.1.127). Catalysed by 2-dehydro-3-deoxy-D-gluconate 5-dehydrogenase: kduD (BWG_2578).
L-Aspartate 4-semialdehyde <=> (2S,4S)-4-Hydroxy-2,3,4,5-tetrahydrodipicolinate. L-Aspartate 4-semialdehyde + Pyruvate <=> (2S,4S)-4-Hydroxy-2,3,4,5-tetrahydrodipicolinate + H2O (R10147, EC 4.3.3.7). Catalysed by 4-hydroxy-tetrahydrodipicolinate synthase: dapA (BWG_2242).
3-Hydroxypimeloyl-CoA <=> 3-Oxopimeloyl-CoA. 3-Hydroxypimeloyl-CoA + NAD+ <=> 3-Oxopimeloyl-CoA + NADH + H+ (R05305, EC 1.1.1.35). Catalysed by 3-hydroxyacyl-CoA dehydrogenase / enoyl-CoA hydratase / 3-hydroxybutyryl-CoA epimerase: fadJ; 3-hydroxyacyl-CoA dehydrogenase / enoyl-CoA hydratase / 3-hydroxybutyryl-CoA epimerase / enoyl-CoA isomerase: fadB.
3-Oxopimeloyl-CoA <=> Glutaryl-CoA. 3-Oxopimeloyl-CoA + CoA <=> Glutaryl-CoA + Acetyl-CoA (R05586, EC 2.3.1.16). Catalysed by acetyl-CoA acyltransferase: fadI, fadA.
Xanthine <=> Urate. Xanthine + NAD+ + H2O <=> Urate + NADH + H+ (R02103, EC 1.17.1.4). Catalysed by xanthine dehydrogenase molybdenum-binding subunit: xdhA (BWG_2592); xanthine dehydrogenase FAD-binding subunit: xdhB (BWG_2593); xanthine dehydrogenase iron-sulfur-binding subunit: xdhC (BWG_2594).
5-Hydroxyisourate <=> 5-Hydroxy-2-oxo-4-ureido-2,5-dihydro-1H-imidazole-5-carboxylate. 5-Hydroxyisourate + H2O <=> 5-Hydroxy-2-oxo-4-ureido-2,5-dihydro-1H-imidazole-5-carboxylate (R06601, EC 3.5.2.17). Catalysed by 5-hydroxyisourate hydrolase: yedX (BWG_1771).
(S)-Allantoin <=> Allantoate. (S)-Allantoin + H2O <=> Allantoate (R02425, EC 3.5.2.5). Catalysed by allantoinase: allB (BWG_0388).
Ammonia <=> L-Glutamine. ATP + L-Glutamate + Ammonia <=> ADP + Orthophosphate + L-Glutamine (R00253, EC 6.3.1.2). Catalysed by glutamine synthetase: glnA (BWG_3540).
(S)-Ureidoglycolate <=> Oxalureate. (S)-Ureidoglycolate + NAD+ <=> Oxalureate + NADH + H+ (R02935, EC 1.1.1.350). Catalysed by ureidoglycolate dehydrogenase (NAD+): allD (BWG_0393).
(S)-Ureidoglycolate <=> Oxalureate. (S)-Ureidoglycolate + NADP+ <=> Oxalureate + NADPH + H+ (R02936, EC 1.1.1.154). Catalysed by ureidoglycolate dehydrogenase (NAD+): allD.
Allantoate <=> (S)-Ureidoglycine. Allantoate + H2O <=> (S)-Ureidoglycine + Ammonia + CO2 (R02423, EC 3.5.3.9). Catalysed by allantoate deiminase: allC (BWG_0392).
(S)-Ureidoglycine <=> (S)-Ureidoglycolate. (S)-Ureidoglycine + H2O <=> (S)-Ureidoglycolate + Ammonia (R05554, EC 3.5.3.26). Catalysed by (S)-ureidoglycine aminohydrolase: ylbA (BWG_0391).
Dimethyl sulfide <=> Dimethyl sulfoxide. Dimethyl sulfide + Menaquinone + H2O <=> Dimethyl sulfoxide + Menaquinol (R09501, EC 1.8.5.3). Catalysed by anaerobic dimethyl sulfoxide reductase subunit A: dmsA (BWG_0746); anaerobic dimethyl sulfoxide reductase subunit B: dmsB (BWG_0747); anaerobic dimethyl sulfoxide reductase subunit C: dmsC (BWG_0748).
3'-Phosphoadenylyl sulfate <=> Adenylyl sulfate. 3'-Phosphoadenylyl sulfate + H2O <=> Adenylyl sulfate + Orthophosphate (R00508, EC 3.1.3.7). Catalysed by 3'(2'), 5'-bisphosphate nucleotidase: cysQ (BWG_3925).
O-Succinyl-L-homoserine + Hydrogen sulfide <=> L-Homocysteine + Succinate (R01288, EC 2.5.1.48). Catalysed by cystathionine gamma-synthase: metB (BWG_3608).
Thiosulfate <=> Sulfite. Thiosulfate + Cyanide ion <=> Sulfite + Thiocyanate (R01931, EC 2.8.1.1). Catalysed by thiosulfate/3-mercaptopyruvate sulfurtransferase: ynjE (BWG_1570), sseA (BWG_2285); thiosulfate sulfurtransferase: glpE (BWG_3118); thiosulfate sulfurtransferase: pspE (BWG_1140).
Thiosulfate <=> Hydrogen sulfide. Thiosulfate + Menaquinol <=> Sulfite + Hydrogen sulfide + Menaquinone (R10149, EC 1.8.5.5). Catalysed by thiosulfate reductase cytochrome b subunit: ydhU (BWG_1484).
Carbamoyl phosphate <=> Ammonia + CO2. ATP + Ammonia + HCO3- <=> ADP + Carbamoyl phosphate + H2O (R00150, EC 2.7.2.2). Catalysed by carbamate kinase: ybcF (BWG_0396), yqeA (BWG_2600).
D-Glucose 1-phosphate <=> UDP-glucose. UTP + D-Glucose 1-phosphate <=> Diphosphate + UDP-glucose (R00289, EC 2.7.7.9). Catalysed by UTP--glucose-1-phosphate uridylyltransferase: galU (BWG_1063), galF (BWG_1832).
UDP-glucose <=> UDP-glucuronate. UDP-glucose + H2O + 2 NAD+ <=> UDP-glucuronate + 2 NADH + 2 H+ (R00286, EC 1.1.1.22). Catalysed by UDPglucose 6-dehydrogenase: ugd (BWG_1819).
O-Phospho-L-serine <=> L-Serine. O-Phospho-L-serine + H2O <=> L-Serine + Orthophosphate (R00582, EC 3.1.3.3). Catalysed by phosphoserine phosphatase: serB (BWG_4080).
(R)-Lactate <=> Pyruvate. (R)-Lactate + NAD+ <=> Pyruvate + NADH + H+ (R00704, EC 1.1.1.28). Catalysed by D-lactate dehydrogenase (quinone): dld (BWG_1917); D-lactate dehydrogenase: ldhA (BWG_1209).
Ethanol <=> Acetaldehyde. Ethanol + NADP+ <=> Acetaldehyde + NADPH + H+ (R00746, EC 1.1.1.2). Catalysed by alcohol/geraniol dehydrogenase (NADP+): yjgB (BWG_3975).
Ethanol <=> Acetaldehyde. Ethanol + NAD+ <=> Acetaldehyde + NADH + H+ (R00754, EC 1.1.1.1). Catalysed by S-(hydroxymethyl)glutathione dehydrogenase / alcohol dehydrogenase: frmA; alcohol dehydrogenase: eutG (BWG_2215); acetaldehyde dehydrogenase / alcohol dehydrogenase: adhE; alcohol dehydrogenase, propanol-preferring: adhP (BWG_1299); alcohol dehydrogenase: yiaY (BWG_3279).
D-Fructose 1-phosphate <=> Glycerone phosphate. D-Fructose 1-phosphate <=> Glycerone phosphate + D-Glyceraldehyde (R02568, EC 4.1.2.13). Catalysed by fructose-bisphosphate aldolase, class II: fbaA; fructose-bisphosphate aldolase, class I: fbaB.
D-Glucose 1-phosphate <=> alpha-D-Glucose. D-Glucose 1-phosphate + H2O <=> alpha-D-Glucose + Orthophosphate (R00947, EC 3.1.3.10). Catalysed by glucose-1-phosphatase: agp (BWG_0856); glucose-1-phosphatase: yihX (BWG_3555).
alpha-D-Glucose <=> beta-D-Glucose (R01602, EC 5.1.3.3). Catalysed by aldose 1-epimerase: galM (BWG_0608), yihR (BWG_3549).
beta-D-Glucose <=> beta-D-Glucose 6-phosphate. ATP + beta-D-Glucose <=> ADP + beta-D-Glucose 6-phosphate (R01600, EC 2.7.1.2). Catalysed by glucokinase: glk (BWG_2156).
alpha-D-Glucose <=> alpha-D-Glucose 6-phosphate. ATP + alpha-D-Glucose <=> ADP + alpha-D-Glucose 6-phosphate (R01786, EC 2.7.1.2). Catalysed by glucokinase: glk.
D-Glucose 1-phosphate <=> alpha-D-Glucose 6-phosphate (R00959, EC 5.4.2.2). Catalysed by phosphoglucomutase: pgm (BWG_0549).
Butanal <=> Butanoyl-CoA. Butanal + CoA + NAD+ <=> Butanoyl-CoA + NADH + H+ (R01172, EC 1.2.1.10). Catalysed by acetaldehyde dehydrogenase / alcohol dehydrogenase: adhE; acetaldehyde dehydrogenase: mhpF.
Benzoyl phosphate <=> Benzoate. Benzoyl phosphate + H2O <=> Benzoate + Orthophosphate (R01421, EC 3.6.1.7). Catalysed by acylphosphatase: yccX (BWG_0820).
D-Glucuronate <=> D-Fructuronate (R01482, EC 5.3.1.12). Catalysed by glucuronate isomerase: uxaC.
Pyridoxine <=> Pyridoxal. Pyridoxine + NADP+ <=> Pyridoxal + NADPH + H+ (R01708, EC 1.1.1.65). Catalysed by pyridoxine 4-dehydrogenase: ydbC (BWG_1233).
Pyridoxamine <=> Pyridoxal. Pyridoxamine + H2O + Oxygen <=> Pyridoxal + Ammonia + Hydrogen peroxide (R01710, EC 1.4.3.5). Catalysed by pyridoxamine 5'-phosphate oxidase: pdxH (BWG_1453).
Pyridoxine <=> Pyridoxal. Pyridoxine + Oxygen <=> Pyridoxal + Hydrogen peroxide (R01711, EC 1.4.3.5). Catalysed by pyridoxamine 5'-phosphate oxidase: pdxH.
L-Homoserine <=> O-Phospho-L-homoserine. ATP + L-Homoserine <=> ADP + O-Phospho-L-homoserine (R01771, EC 2.7.1.39). Catalysed by homoserine kinase: thrB (BWG_0003).
O-Phospho-L-homoserine <=> L-Threonine. O-Phospho-L-homoserine + H2O <=> L-Threonine + Orthophosphate (R01466, EC 4.2.3.1). Catalysed by threonine synthase: thrC (BWG_0004).
L-Threonine <=> Glycine. L-Threonine <=> Glycine + Acetaldehyde (R00751, EC 4.1.2.48). Catalysed by threonine aldolase: ltaE (BWG_0723).
L-Homoserine <=> L-Aspartate 4-semialdehyde. L-Homoserine + NAD+ <=> L-Aspartate 4-semialdehyde + NADH + H+ (R01773, EC 1.1.1.3). Catalysed by bifunctional aspartokinase / homoserine dehydrogenase 1: thrA; bifunctional aspartokinase / homoserine dehydrogenase 2: metL.
L-Homoserine <=> L-Aspartate 4-semialdehyde. L-Homoserine + NADP+ <=> L-Aspartate 4-semialdehyde + NADPH + H+ (R01775, EC 1.1.1.3). Catalysed by bifunctional aspartokinase / homoserine dehydrogenase 1: thrA; bifunctional aspartokinase / homoserine dehydrogenase 2: metL.
L-Homoserine <=> O-Succinyl-L-homoserine. Succinyl-CoA + L-Homoserine <=> CoA + O-Succinyl-L-homoserine (R01777, EC 2.3.1.46). Catalysed by homoserine O-succinyltransferase/O-acetyltransferase: metA (BWG_3669).
Pectin <=> Pectate. Pectin + n H2O <=> n Methanol + Pectate (R02362, EC 3.1.1.11). Catalysed by pectinesterase: ybhC (BWG_0624).
L-Rhamnose <=> L-Rhamnulose (R02437, EC 5.3.1.14). Catalysed by L-rhamnose isomerase: rhaA (BWG_3573).
L-Rhamnulose <=> L-Rhamnulose 1-phosphate. ATP + L-Rhamnulose <=> ADP + L-Rhamnulose 1-phosphate (R03014, EC 2.7.1.5). Catalysed by rhamnulokinase: rhaB (BWG_3574).
L-Rhamnulose 1-phosphate <=> (S)-Lactaldehyde + Glycerone phosphate. L-Rhamnulose 1-phosphate <=> Glycerone phosphate + (S)-Lactaldehyde (R02263, EC 4.1.2.19). Catalysed by rhamnulose-1-phosphate aldolase: rhaD (BWG_3572).
(S)-Lactaldehyde <=> (S)-Lactate. (S)-Lactaldehyde + NAD+ + H2O <=> (S)-Lactate + NADH + H+ (R01446, EC 1.2.1.22). Catalysed by lactaldehyde dehydrogenase / glycolaldehyde dehydrogenase: aldA.
L-Rhamnonate <=> 2-Dehydro-3-deoxy-L-rhamnonate. L-Rhamnonate <=> 2-Dehydro-3-deoxy-L-rhamnonate + H2O (R03774, EC 4.2.1.90). Catalysed by L-rhamnonate dehydratase: yfaW (BWG_2020).
2-Dehydro-3-deoxy-L-rhamnonate <=> (S)-Lactaldehyde. 2-Dehydro-3-deoxy-L-rhamnonate <=> (S)-Lactaldehyde + Pyruvate (R02261, EC 4.1.2.53). Catalysed by 2-dehydro-3-deoxy-L-rhamnonate aldolase: yfaU (BWG_2018).
D-Mannonate <=> D-Fructuronate. D-Mannonate + NAD+ <=> D-Fructuronate + NADH + H+ (R02454, EC 1.1.1.57). Catalysed by fructuronate reductase: ydfI (BWG_1362), uxuB (BWG_4021).
Trimethylamine N-oxide <=> Trimethylamine. Trimethylamine + 2 Ferricytochrome c + H2O <=> Trimethylamine N-oxide + 2 Ferrocytochrome c + 2 H+ (R02560, EC 1.7.2.3). Catalysed by trimethylamine-N-oxide reductase (cytochrome c): torA (BWG_0851); trimethylamine-N-oxide reductase (cytochrome c): torZ (BWG_1686).
N-Succinyl-LL-2,6-diaminoheptanedioate <=> LL-2,6-Diaminoheptanedioate. N-Succinyl-LL-2,6-diaminoheptanedioate + H2O <=> Succinate + LL-2,6-Diaminoheptanedioate (R02734, EC 3.5.1.18). Catalysed by succinyl-diaminopimelate desuccinylase: dapE (BWG_2235).
LL-2,6-Diaminoheptanedioate <=> meso-2,6-Diaminoheptanedioate (R02735, EC 5.1.1.7). Catalysed by diaminopimelate epimerase: dapF (BWG_3488).
meso-2,6-Diaminoheptanedioate <=> L-Lysine. meso-2,6-Diaminoheptanedioate <=> L-Lysine + CO2 (R00451, EC 4.1.1.20). Catalysed by diaminopimelate decarboxylase: lysA (BWG_2574).
Oxamate + Carbamoyl phosphate <=> Oxalureate. Carbamoyl phosphate + Oxamate <=> Orthophosphate + Oxalureate (R02937, EC 2.1.3.5). Catalysed by oxamate carbamoyltransferase subunit AllF: fdrA (BWG_0394).
L-Fucose <=> L-Fuculose (R03163, EC 5.3.1.25, 5.3.1.3). Catalysed by L-fucose/D-arabinose isomerase: fucI (BWG_2540).
L-Fuculose <=> L-Fuculose 1-phosphate. ATP + L-Fuculose <=> ADP + L-Fuculose 1-phosphate (R03241, EC 2.7.1.51). Catalysed by L-fuculokinase: fucK (BWG_2541).
L-Fuculose 1-phosphate <=> (S)-Lactaldehyde + Glycerone phosphate. L-Fuculose 1-phosphate <=> Glycerone phosphate + (S)-Lactaldehyde (R02262, EC 4.1.2.17). Catalysed by L-fuculose-phosphate aldolase: fucA (BWG_2538).
D-Fructose <=> D-Fructose 1-phosphate. Protein N(pi)-phospho-L-histidine + D-Fructose <=> Protein histidine + D-Fructose 1-phosphate (R03232, EC 2.7.1.202). Catalysed by fructose PTS system EIIBC or EIIC component: fruA (BWG_1949).
D-Allose <=> D-Allose 6-phosphate. ATP + D-Allose <=> ADP + D-Allose 6-phosphate (R03576, EC 2.7.1.55). Catalysed by allose kinase: alsK (BWG_3799).
D-Allose 6-phosphate <=> D-Allulose 6-phosphate (R09030, EC 5.3.1.6). Catalysed by ribose 5-phosphate isomerase B: rpiB.
D-Allulose 6-phosphate <=> D-Fructose 6-phosphate (R09031, EC 5.1.3.-). Catalysed by D-allulose-6-phosphate 3-epimerase: alsE (BWG_3800).
Geraniol <=> Geranial. Geraniol + NADP+ <=> Geranial + NADPH + H+ (R03581, EC 1.1.1.183). Catalysed by alcohol/geraniol dehydrogenase (NADP+): yjgB.
7-Methyl-3-oxo-6-octenoyl-CoA <=> 5-Methylhex-4-enoyl-CoA + Acetyl-CoA. 7-Methyl-3-oxo-6-octenoyl-CoA + CoA <=> 5-Methylhex-4-enoyl-CoA + Acetyl-CoA (R08091, EC 2.3.1.16). Catalysed by acetyl-CoA acyltransferase: fadI, fadA.
(2E)-5-Methylhexa-2,4-dienoyl-CoA <=> 3-Hydroxy-5-methylhex-4-enoyl-CoA. (2E)-5-Methylhexa-2,4-dienoyl-CoA + H2O <=> 3-Hydroxy-5-methylhex-4-enoyl-CoA (R08093, EC 4.2.1.17). Catalysed by enoyl-CoA hydratase: paaF; 3-hydroxyacyl-CoA dehydrogenase / enoyl-CoA hydratase / 3-hydroxybutyryl-CoA epimerase: fadJ; 3-hydroxyacyl-CoA dehydrogenase / enoyl-CoA hydratase / 3-hydroxybutyryl-CoA epimerase / enoyl-CoA isomerase: fadB.
3-Hydroxy-5-methylhex-4-enoyl-CoA <=> 5-Methyl-3-oxo-4-hexenoyl-CoA. 3-Hydroxy-5-methylhex-4-enoyl-CoA + NAD+ <=> 5-Methyl-3-oxo-4-hexenoyl-CoA + NADH + H+ (R08094, EC 1.1.1.35). Catalysed by 3-hydroxyacyl-CoA dehydrogenase / enoyl-CoA hydratase / 3-hydroxybutyryl-CoA epimerase: fadJ; 3-hydroxyacyl-CoA dehydrogenase / enoyl-CoA hydratase / 3-hydroxybutyryl-CoA epimerase / enoyl-CoA isomerase: fadB.
5-Methyl-3-oxo-4-hexenoyl-CoA <=> 3-Methylcrotonyl-CoA. 5-Methyl-3-oxo-4-hexenoyl-CoA + CoA <=> 3-Methylcrotonyl-CoA + Acetyl-CoA (R08095, EC 2.3.1.16). Catalysed by acetyl-CoA acyltransferase: fadI, fadA.
O-Phospho-L-serine <=> 3-Phosphonooxypyruvate. O-Phospho-L-serine + 2-Oxoglutarate <=> 3-Phosphonooxypyruvate + L-Glutamate (R04173, EC 2.6.1.52). Catalysed by phosphoserine aminotransferase: serC (BWG_0759).
2,3,4,5-Tetrahydrodipicolinate <=> (2S,4S)-4-Hydroxy-2,3,4,5-tetrahydrodipicolinate. 2,3,4,5-Tetrahydrodipicolinate + NAD+ + H2O <=> (2S,4S)-4-Hydroxy-2,3,4,5-tetrahydrodipicolinate + NADH + H+ (R04198, EC 1.17.1.8). Catalysed by 4-hydroxy-tetrahydrodipicolinate reductase: dapB (BWG_0029).
2,3,4,5-Tetrahydrodipicolinate <=> (2S,4S)-4-Hydroxy-2,3,4,5-tetrahydrodipicolinate. 2,3,4,5-Tetrahydrodipicolinate + NADP+ + H2O <=> (2S,4S)-4-Hydroxy-2,3,4,5-tetrahydrodipicolinate + NADPH + H+ (R04199, EC 1.17.1.8). Catalysed by 4-hydroxy-tetrahydrodipicolinate reductase: dapB.
Protoanemonin <=> cis-Acetylacrylate. Protoanemonin + H2O <=> cis-Acetylacrylate (R05510, EC 3.1.1.45). Catalysed by carboxymethylenebutenolidase: ysgA (BWG_3508).
2,3,4,5-Tetrahydrodipicolinate <=> N-Succinyl-2-L-amino-6-oxoheptanedioate. Succinyl-CoA + 2,3,4,5-Tetrahydrodipicolinate + H2O <=> CoA + N-Succinyl-2-L-amino-6-oxoheptanedioate (R04365, EC 2.3.1.117). Catalysed by 2,3,4,5-tetrahydropyridine-2,6-dicarboxylate N-succinyltransferase: dapD (BWG_0158).
N-Succinyl-LL-2,6-diaminoheptanedioate <=> N-Succinyl-2-L-amino-6-oxoheptanedioate. N-Succinyl-LL-2,6-diaminoheptanedioate + 2-Oxoglutarate <=> N-Succinyl-2-L-amino-6-oxoheptanedioate + L-Glutamate (R04475, EC 2.6.1.17). Catalysed by acetylornithine/N-succinyldiaminopimelate aminotransferase: argD (BWG_3051).
cis-4-Carboxymethylenebut-2-en-4-olide <=> 2-Maleylacetate. cis-4-Carboxymethylenebut-2-en-4-olide + H2O <=> 2-Maleylacetate (R03893, EC 3.1.1.45). Catalysed by carboxymethylenebutenolidase: ysgA.
trans-3-Chloro-2-propene-1-ol <=> trans-3-Chloroallyl aldehyde. trans-3-Chloro-2-propene-1-ol + NAD+ <=> trans-3-Chloroallyl aldehyde + NADH + H+ (R05233, EC 1.1.1.1). Catalysed by S-(hydroxymethyl)glutathione dehydrogenase / alcohol dehydrogenase: frmA; acetaldehyde dehydrogenase / alcohol dehydrogenase: adhE; alcohol dehydrogenase, propanol-preferring: adhP; alcohol dehydrogenase: yiaY.
cis-3-Chloro-2-propene-1-ol <=> cis-3-Chloroallyl aldehyde. cis-3-Chloro-2-propene-1-ol + NAD+ <=> cis-3-Chloroallyl aldehyde + NADH + H+ (R05234, EC 1.1.1.1). Catalysed by S-(hydroxymethyl)glutathione dehydrogenase / alcohol dehydrogenase: frmA; acetaldehyde dehydrogenase / alcohol dehydrogenase: adhE; alcohol dehydrogenase, propanol-preferring: adhP; alcohol dehydrogenase: yiaY.
Phenylacetaldehyde <=> Phenylacetic acid. Phenylacetaldehyde + NAD+ + H2O <=> Phenylacetic acid + NADH + H+ (R02536, EC 1.2.1.39). Catalysed by phenylacetaldehyde dehydrogenase: feaB (BWG_1214).
Benzoylacetyl-CoA <=> Benzoyl-CoA. Benzoylacetyl-CoA + CoA <=> Benzoyl-CoA + Acetyl-CoA (R05506, EC 2.3.1.16). Catalysed by acetyl-CoA acyltransferase: fadI, fadA.
Phenylpropanoate <=> cis-3-(Carboxy-ethyl)-3,5-cyclo-hexadiene-1,2-diol. Phenylpropanoate + Oxygen + NADH + H+ <=> cis-3-(Carboxy-ethyl)-3,5-cyclo-hexadiene-1,2-diol + NAD+ (R06782, EC 1.14.12.19). Catalysed by 3-phenylpropionate/trans-cinnamate dioxygenase ferredoxin reductase component: hcaD; 3-phenylpropionate/trans-cinnamate dioxygenase subunit alpha: hcaE; 3-phenylpropionate/trans-cinnamate dioxygenase subunit beta: hcaF; 3-phenylpropionate/trans-cinnamate dioxygenase ferredoxin component: hcaC.
cis-3-(Carboxy-ethyl)-3,5-cyclo-hexadiene-1,2-diol <=> 3-(2,3-Dihydroxyphenyl)propanoate. cis-3-(Carboxy-ethyl)-3,5-cyclo-hexadiene-1,2-diol + NAD+ <=> 3-(2,3-Dihydroxyphenyl)propanoate + NADH + H+ (R06784, EC 1.3.1.87). Catalysed by 2,3-dihydroxy-2,3-dihydrophenylpropionate dehydrogenase: hcaB.
cis-2-Chloro-4-carboxymethylenebut-2-en-1,4-olide <=> 2-Chloromaleylacetate. cis-2-Chloro-4-carboxymethylenebut-2-en-1,4-olide + H2O <=> 2-Chloromaleylacetate (R05511, EC 3.1.1.45). Catalysed by carboxymethylenebutenolidase: ysgA.
trans-4-Carboxymethylenebut-2-en-4-olide <=> 2-Maleylacetate. trans-4-Carboxymethylenebut-2-en-4-olide + H2O <=> 2-Maleylacetate (R06838, EC 3.1.1.45). Catalysed by carboxymethylenebutenolidase: ysgA.
D-Mannonate <=> 2-Dehydro-3-deoxy-D-gluconate. D-Mannonate <=> 2-Dehydro-3-deoxy-D-gluconate + H2O (R05606, EC 4.2.1.8). Catalysed by mannonate dehydratase: uxuA (BWG_4020); mannonate dehydratase: rspA (BWG_1395).
2,5-Dichloro-carboxymethylenebut-2-en-4-olide <=> 2,5-Dichloro-4-oxohex-2-enedioate. 2,5-Dichloro-carboxymethylenebut-2-en-4-olide + H2O <=> 2,5-Dichloro-4-oxohex-2-enedioate (R06835, EC 3.1.1.45). Catalysed by carboxymethylenebutenolidase: ysgA.
1-Hydroxymethylnaphthalene <=> 1-Naphthaldehyde. 1-Hydroxymethylnaphthalene + NAD+ <=> 1-Naphthaldehyde + NADH + H+ (R06917, EC 1.1.1.1). Catalysed by S-(hydroxymethyl)glutathione dehydrogenase / alcohol dehydrogenase: frmA; acetaldehyde dehydrogenase / alcohol dehydrogenase: adhE; alcohol dehydrogenase, propanol-preferring: adhP; alcohol dehydrogenase: yiaY.
(2-Naphthyl)methanol <=> 2-Naphthaldehyde. (2-Naphthyl)methanol + NAD+ <=> 2-Naphthaldehyde + NADH + H+ (R06927, EC 1.1.1.1). Catalysed by S-(hydroxymethyl)glutathione dehydrogenase / alcohol dehydrogenase: frmA; acetaldehyde dehydrogenase / alcohol dehydrogenase: adhE; alcohol dehydrogenase, propanol-preferring: adhP; alcohol dehydrogenase: yiaY.
3-Hydroxy-5-oxohexanoate <=> 3-Hydroxy-5-oxohexanoyl-CoA. 3-Hydroxy-5-oxohexanoate + Acetyl-CoA <=> 3-Hydroxy-5-oxohexanoyl-CoA + Acetate (R07832, EC 2.8.3.8). Catalysed by acetate CoA/acetoacetate CoA-transferase alpha subunit: atoD (BWG_1995); acetate CoA/acetoacetate CoA-transferase beta subunit: atoA (BWG_1996); acetate CoA-transferase: ydiF (BWG_1508).
Trinitrotoluene <=> 4-Hydroxylamino-2,6-dinitrotoluene. Trinitrotoluene + 2 NADPH + 2 H+ <=> 4-Hydroxylamino-2,6-dinitrotoluene + 2 NADP+ + H2O (R08014, EC 1.-.-.-). Catalysed by nitroreductase: nfsA (BWG_0704); nitroreductase / dihydropteridine reductase: nfsB (BWG_0449); N-ethylmaleimide reductase: nemA (BWG_1465).
2,4-Diamino-6-nitrotoluene <=> 2,4-Diamino-6-hydroxylaminotoluene (R08034, EC 1.12.99.6). Catalysed by hydrogenase large subunit: hyaB (BWG_0824), hybC (BWG_2712); hydrogenase small subunit: hyaA (BWG_0823), hybO (BWG_2715).
Trinitrotoluene <=> 4-Hydroxylamino-2,6-dinitrotoluene. Trinitrotoluene + 2 NADH + 2 H+ <=> 4-Hydroxylamino-2,6-dinitrotoluene + 2 NAD+ + H2O (R08017, EC 1.-.-.-). Catalysed by nitroreductase: nfsA; nitroreductase / dihydropteridine reductase: nfsB; N-ethylmaleimide reductase: nemA.
Trinitrotoluene <=> 2-Hydroxylamino-4,6-dinitrotoluene. Trinitrotoluene + 2 NADH + 2 H+ <=> 2-Hydroxylamino-4,6-dinitrotoluene + 2 NAD+ + H2O (R08042, EC 1.-.-.-). Catalysed by nitroreductase: nfsA; nitroreductase / dihydropteridine reductase: nfsB; N-ethylmaleimide reductase: nemA.
Nerol <=> cis-Citral. Nerol + NADP+ <=> cis-Citral + NADPH + H+ (R08083, EC 1.1.1.183). Catalysed by alcohol/geraniol dehydrogenase (NADP+): yjgB.
5-Fluoromuconolactone <=> 2-Maleylacetate. 5-Fluoromuconolactone + H2O <=> 2-Maleylacetate + Hydrofluoric acid (R08120, EC 3.1.1.45). Catalysed by carboxymethylenebutenolidase: ysgA.
4-Fluoromuconolactone <=> 2-Maleylacetate. 4-Fluoromuconolactone + H2O <=> 2-Maleylacetate + Hydrofluoric acid (R08121, EC 3.1.1.45). Catalysed by carboxymethylenebutenolidase: ysgA.
2,3,5-Trichlorodienelactone <=> 2,3,5-Trichloromaleylacetate. 2,3,5-Trichlorodienelactone + H2O <=> 2,3,5-Trichloromaleylacetate (R09136, EC 3.1.1.45). Catalysed by carboxymethylenebutenolidase: ysgA.
3-Chloro-2-methyldienelactone <=> 3-Chloro-2-methylmaleylacetate. 3-Chloro-2-methyldienelactone + H2O <=> 3-Chloro-2-methylmaleylacetate (R09220, EC 3.1.1.45). Catalysed by carboxymethylenebutenolidase: ysgA.
2-Chloro-5-methyl-cis-dienelactone <=> 2-Chloro-5-methylmaleylacetate. 2-Chloro-5-methyl-cis-dienelactone + H2O <=> 2-Chloro-5-methylmaleylacetate (R09222, EC 3.1.1.45). Catalysed by carboxymethylenebutenolidase: ysgA.
(R)-Lactate <=> Methylglyoxal. (R)-Lactate <=> Methylglyoxal + H2O (R09796, EC 4.2.1.130). Catalysed by D-lactate dehydratase / protein deglycase: hchA (BWG_1768).
Methanesulfonic acid <=> Sulfite. Methanesulfonic acid + Reduced FMN + Oxygen <=> FMN + Sulfite + H2O + Formaldehyde (R10206, EC 1.14.14.34, 1.14.14.5). Catalysed by FMN reductase: ssuE (BWG_0789); alkanesulfonate monooxygenase: ssuD (BWG_0787).
3,24-Dioxocholest-4-en-26-oyl-CoA <=> 3-Oxochol-4-en-24-oyl-CoA. 3,24-Dioxocholest-4-en-26-oyl-CoA + CoA <=> 3-Oxochol-4-en-24-oyl-CoA + Propanoyl-CoA (R13467, EC 2.3.1.16). Catalysed by acetyl-CoA acyltransferase: fadI, fadA.
3,22-Dioxochol-4-en-24-oyl-CoA <=> 3-Oxopregnene-20-carboxyl-CoA. 3,22-Dioxochol-4-en-24-oyl-CoA + CoA <=> 3-Oxopregnene-20-carboxyl-CoA + Acetyl-CoA (R13471, EC 2.3.1.16). Catalysed by acetyl-CoA acyltransferase: fadI, fadA.
3-[(3aS,4S,5R,7aS)-5-Hydroxy-7a-methyl-1-oxooctahydro-1H-inden-4-yl]-3-oxopropanoyl-CoA <=> (3aS,4S,5R,7aS)-5-Hydroxy-7a-methyl-1-oxooctahydro-1H-indene-4-carboxyl-CoA + Acetyl-CoA. 3-[(3aS,4S,5R,7aS)-5-Hydroxy-7a-methyl-1-oxooctahydro-1H-inden-4-yl]-3-oxopropanoyl-CoA + CoA <=> (3aS,4S,5R,7aS)-5-Hydroxy-7a-methyl-1-oxooctahydro-1H-indene-4-carboxyl-CoA + Acetyl-CoA (R13479, EC 2.3.1.16). Catalysed by acetyl-CoA acyltransferase: fadI, fadA.
9-Carboxy-6-methyl-3,7-dioxononanoyl-CoA <=> 7-Carboxy-4-methyl-5-oxoheptanoyl-CoA. 9-Carboxy-6-methyl-3,7-dioxononanoyl-CoA + CoA <=> 7-Carboxy-4-methyl-5-oxoheptanoyl-CoA + Acetyl-CoA (R13483, EC 2.3.1.16). Catalysed by acetyl-CoA acyltransferase: fadI, fadA.

Other genes on the map:
kduI (BWG_2579): predicted 5-keto 4-deoxyuronate isomerase [K01815; EC 5.3.1.17]
fucU (BWG_2542): L-fucose mutarotase [K02431; EC 5.1.3.29]
torC (BWG_0850): trimethylamine N-oxide (TMAO) reductase I, cytochrome c-type subunit [K03532]
torD (BWG_0852): chaperone involved in maturation of TorA subunit of trimethylamine N-oxide reductase system I [K03533]
fdx (BWG_2289): [2Fe-2S] ferredoxin [K04755]
torY (BWG_1687): TMAO reductase III (TorYZ), cytochrome c-type subunit [K07821]

Modules complete in this genome:
Pentose phosphate pathway (Pentose phosphate cycle) (M00004)
Pentose phosphate pathway, oxidative phase, glucose-6P => ribulose-5P (M00006)
Pentose phosphate pathway, non-oxidative phase, fructose-6P => ribose-5P (M00007)
Entner-Doudoroff pathway, glucose-6P => glyceraldehyde-3P + pyruvate (M00008)
Assimilatory sulfate reduction, sulfate => H2S (M00176)
Ascorbate degradation, ascorbate => D-xylulose-5P (M00550)
Dissimilatory nitrate reduction, nitrate => ammonia (M00530)
Galacturonate degradation, bacteria, galacturonate => pyruvate + glyceraldehyde-3P (M00631)
Phosphate acetyltransferase-acetate kinase pathway, acetyl-CoA => acetate (M00579)
CAM (Crassulacean acid metabolism), dark (M00168)
Phenylacetate degradation, phenylaxetate => acetyl-CoA/succinyl-CoA (M00878)
Lysine degradation, bacteria, L-lysine => succinate (M00956)

Related pathways:
Glycolysis / Gluconeogenesis; Citrate cycle (TCA cycle); Pentose phosphate pathway; Fructose and mannose metabolism; Ascorbate and aldarate metabolism; Purine metabolism; Glycine, serine and threonine metabolism; Lysine biosynthesis; Lysine degradation; Tyrosine metabolism; Phenylalanine metabolism; Chlorocyclohexane and chlorobenzene degradation; Benzoate degradation; Fluorobenzoate degradation; Phosphonate and phosphinate metabolism; Inositol phosphate metabolism; Pyruvate metabolism; Dioxin degradation; Xylene degradation; Toluene degradation; Chloroalkane and chloroalkene degradation; Naphthalene degradation; Aminobenzoate degradation; Glyoxylate and dicarboxylate metabolism; Nitrotoluene degradation; Methane metabolism; Carbon fixation by Calvin cycle; Other carbon fixation pathways; Vitamin B6 metabolism; Nicotinate and nicotinamide metabolism; Pinene, camphor and geraniol degradation; Nitrogen metabolism; Sulfur metabolism; Caprolactam degradation
